One subsystem of Bradyrhizobium japonicum USDA 110 (ModelSEED/ProjectNotebooks), a genome-scale metabolic model of Bradyrhizobium diazoefficiens USDA 110: 4 reactions and 4 genes.
The model file names no subsystems; reactions are grouped by the subsystem or pathway that their identifiers have in BiGG, VMH, KEGG or MetaCyc, so a group may be only a fragment of its pathway.

- Biotinyl-5-AMP + PPi → H+ + BIOT + ATP in the cytosol. Biotin:CoA ligase (AMP-forming) (EC 6.2.1.11, 6.3.4.10, 6.3.4.11), encoded by peg_4903.
- H+ + Pimeloyl-CoA + L-Alanine → CO2 + 8-Amino-7-oxononanoate + CoA in the cytosol. 6-Carboxyhexanoyl-CoA:L-alanine C-carboxyhexanoyltransferase (EC 2.3.1.47), encoded by peg_2097.
- 8-Amino-7-oxononanoate + S-Adenosyl-L-methionine ⇌ 7-8-Diaminononanoate + S-Adenosyl-4-methylthio-2-oxobutanoate in the cytosol. S-Adenosyl-L-methionine:8-amino-7-oxononanoate aminotransferase (EC 2.6.1.62), encoded by peg_2099.
- CO2 + 7-8-Diaminononanoate + ATP → 3 H+ + Dethiobiotin + ADP + Phosphate in the cytosol. 7,8-Diaminononanoate:carbon-dioxide cyclo-ligase (EC 6.3.3.3), encoded by peg_2098.

Genes: peg_4903, peg_2099, peg_2097, peg_2098

Subsystem: Biotin metabolism